One subsystem of iRno_heart (BonnieDougherty/Cardiotoxicity), a genome-scale metabolic model of an organism or community that the file does not name: 510 reactions and 84 genes (part 2 of 3).

- AMP + docosanoyl-CoA + PPi <-> ATP + behenic acid + CoA in the cytosol. RCR11703 (EC 6.2.1.3), encoded by 113976 or 171410 or 25288 or 94340 or 117243 or 301120 or 114024 or 65192.
- docosanoyl-CoA + malonyl-CoA -> 3-oxotetracosanoyl-CoA + CO2 + CoA in the cytosol. RCR11874 (EC 2.3.1.199), encoded by 171400 or 171402 or 498728 or 361895 or 102549542 or 679532 or 309449 or 315851. PMID 10479480.
- 3-oxotetracosanoyl-CoA + H+ + NADPH -> 3-hydroxytetracosanoyl-CoA + NADP+ in the cytosol. RCR11875 (EC 1.1.1.330), encoded by 84013. PMID 10479480.
- 3-hydroxytetracosanoyl-CoA -> (2E)-tetracosenoyl-CoA + H2O in the cytosol. RCR11876 (EC 4.2.1.134), encoded by 288058 or 680115 or 290999 or 300783 or 362540 or 688606. PMID 10479480.
- (2E)-tetracosenoyl-CoA + H+ + NADPH -> NADP+ + tetracosanoyl-CoA in the cytosol. RCR11877 (EC 1.3.1.93), encoded by 191576 or 364134. PMID 10479480.
- AMP + PPi + tetracosanoyl-CoA <-> ATP + CoA + lignocerate in the cytosol. RCR11705 (EC 6.2.1.3), encoded by 113976 or 171410 or 25288 or 94340 or 117243 or 301120 or 114024 or 65192. PMID 15292367.
- malonyl-CoA + tetracosanoyl-CoA -> 3-oxohexacosanoyl-CoA + CO2 + CoA in the cytosol. RCR11878 (EC 2.3.1.199), encoded by 171400 or 171402 or 498728 or 361895 or 102549542 or 679532 or 309449 or 315851. PMID 18728184, 16036915.
- 3-oxohexacosanoyl-CoA + H+ + NADPH -> 3-hydroxyhexacosanoyl-CoA + NADP+ in the cytosol. RCR11879 (EC 1.1.1.330), encoded by 84013.
- 3-hydroxyhexacosanoyl-CoA -> (2E)-hexacosenoyl-CoA + H2O in the cytosol. RCR11880 (EC 4.2.1.134), encoded by 288058 or 680115 or 290999 or 300783 or 362540 or 688606.
- (2E)-hexacosenoyl-CoA + H+ + NADPH -> hexacosanoyl-CoA + NADP+ in the cytosol. RCR11881 (EC 1.3.1.93), encoded by 191576 or 364134.
- AMP + hexacosanoyl-CoA + PPi <-> ATP + cerotic acid + CoA in the cytosol. RCR11707 (EC 6.2.1.3), encoded by 113976 or 171410 or 25288 or 94340 or 117243 or 301120 or 114024 or 65192. PMID 15292367.
- H2O + hexacosanoyl-CoA -> cerotic acid + CoA in the cytosol. RCR12345 (EC 3.1.2.2), encoded by 26759 or 29725 or 192272 or 681337 or 314304 or 50559 or 299193.
- CoA + hexacosanoylcarnitine <-> hexacosanoyl-CoA + L-carnitine in the cytosol. RCR12481 (EC 2.3.1.21), encoded by 25757 or 308579 or 25756.
- (11Z)-eicosenoyl-CoA + L-carnitine <-> CoA + eicosenoylcarnitine(9) in the cytosol. RCR12384 (EC 2.3.1.21), encoded by 25757 or 308579 or 25756.
- 9-eicosenoyl-CoA + L-carnitine <-> CoA + eicosenoylcarnitine(11) in the cytosol. RCR12385 (EC 2.3.1.21), encoded by 25757 or 308579 or 25756.
- CoA + heneicosanoylcarnitine <-> heneicosanoyl-CoA + L-carnitine in the cytosol. RCR12386 (EC 2.3.1.21), encoded by 25757 or 308579 or 25756.
- H2O + heneicosanoyl-CoA -> CoA + henicosanoic acid in the cytosol. RCR12340 (EC 3.1.2.2), encoded by 26759 or 29725 or 192272 or 681337 or 314304 or 50559 or 299193.
- CoA + docosanoylcarnitine <-> docosanoyl-CoA + L-carnitine in the cytosol. RCR12387 (EC 2.3.1.21), encoded by 25757 or 308579 or 25756.
- docosanoyl-CoA + H2O -> behenic acid + CoA in the cytosol. RCR12341 (EC 3.1.2.2), encoded by 26759 or 29725 or 192272 or 681337 or 314304 or 50559 or 299193. PMID 10092594, 9153233, 16103133, 16940157, 10578051.
- (13Z)-docosenoyl-CoA + L-carnitine <-> CoA + docosenoylcarnitine in the cytosol. RCR12388 (EC 2.3.1.21), encoded by 25757 or 308579 or 25756.
- (11Z)-docosenoyl-CoA + L-carnitine <-> CoA + docosenoylcarnitine(11) in the cytosol. RCR12389 (EC 2.3.1.21), encoded by 25757 or 308579 or 25756.
- CoA + octadecatrienoylcarnitine <-> L-carnitine + linolenoyl-CoA in the cytosol. RCR12390 (EC 2.3.1.21), encoded by 25757 or 308579 or 25756.
- (4Z,7Z,10Z,13Z,16Z,19Z)-docosahexaenoyl-CoA + L-carnitine <-> CoA + docosahexaenoylcarnitine in the cytosol. RCR12391 (EC 2.3.1.21), encoded by 25757 or 308579 or 25756. PMID 1988962.
- CoA + linoleic-carnitine <-> L-carnitine + linoleoyl-CoA in the cytosol. RCR12392 (EC 2.3.1.21), encoded by 25757 or 308579 or 25756. PMID 1735445, 1988962, 2355017, 6361812, 7892212.
- CoA + gamma-linolenoylcarnitine <-> gamma-linolenoyl-CoA + L-carnitine in the cytosol. RCR12393 (EC 2.3.1.21), encoded by 25757 or 308579 or 25756.
- AMP + gamma-linolenoyl-CoA + PPi <-> ATP + CoA + gamma-linolenate in the cytosol. RCR11716 (EC 6.2.1.3), encoded by 113976 or 171410 or 25288 or 94340 or 117243 or 301120 or 114024 or 65192. PMID 8584017, 15292367.
- gamma-linolenoyl-CoA + H2O -> CoA + gamma-linolenate in the cytosol. RCR12354 (EC 3.1.2.2), encoded by 26759 or 29725 or 192272 or 681337 or 314304 or 50559 or 299193.
- CoA + eicosatrienoylcarnitine <-> dihomo-gamma-linolenoyl-CoA + L-carnitine in the cytosol. RCR12394 (EC 2.3.1.21), encoded by 25757 or 308579 or 25756.
- AMP + dihomo-gamma-linolenoyl-CoA + PPi <-> ATP + CoA + dihomo-gamma-linolenate in the cytosol. RCR11717 (EC 6.2.1.3), encoded by 113976 or 171410 or 25288 or 94340 or 117243 or 301120 or 114024 or 65192. PMID 15292367.
- dihomo-gamma-linolenoyl-CoA + H2O -> CoA + dihomo-gamma-linolenate in the cytosol. RCR12355 (EC 3.1.2.2), encoded by 26759 or 29725 or 192272 or 681337 or 314304 or 50559 or 299193.
- (7Z,10Z,13Z,16Z)-docosatetraenoyl-CoA + L-carnitine <-> CoA + ocosatetraenoylcarnitine in the cytosol. RCR12395 (EC 2.3.1.21), encoded by 25757 or 308579 or 25756.
- (11Z,14Z)-eicosadienoyl-CoA + L-carnitine <-> CoA + eicosadienoylcarnitine in the cytosol. RCR12396 (EC 2.3.1.21), encoded by 25757 or 308579 or 25756.
- 12,15,18,21-tetracosatetraenoyl-CoA + L-carnitine <-> 12,15,18,21-tetracosatetraenoylcarnitine + CoA in the cytosol. RCR12397 (EC 2.3.1.21), encoded by 25757 or 308579 or 25756.
- CoA + L-octanoylcarnitine <-> L-carnitine + octanoyl-CoA in the cytosol. RCR12398 (EC 2.3.1.21), encoded by 25757 or 308579 or 25756. PMID 1735445, 1988962, 2355017, 6361812, 7892212.
- CoA + tetracosanoylcarnitine <-> L-carnitine + tetracosanoyl-CoA in the cytosol. RCR12478 (EC 2.3.1.21), encoded by 25757 or 308579 or 25756.
- (15Z)-tetracosenoyl-CoA + L-carnitine <-> (15Z)-tetracosenoylcarnitine + CoA in the cytosol. RCR12479 (EC 2.3.1.21), encoded by 25757 or 308579 or 25756.
- (9Z,12Z,15Z,18Z,21Z)-tetracosapentaenoyl-CoA + L-carnitine <-> (9Z,12Z,15Z,18Z,21Z)-tetracosapentaenoylcarnitine + CoA in the cytosol. RCR12485 (EC 2.3.1.21), encoded by 25757 or 308579 or 25756.
- (9Z,12Z,15Z,18Z)-tetracosatetraenoyl-CoA + L-carnitine <-> (9Z,12Z,15Z,18Z)-tetracosatetraenoylcarnitine + CoA in the cytosol. RCR12487 (EC 2.3.1.21), encoded by 25757 or 308579 or 25756.
- (6Z,9Z,12Z,15Z,18Z)-tetracosapentaenoyl-CoA + L-carnitine <-> (6Z,9Z,12Z,15Z,18Z)-tetracosapentaenoylcarnitine + CoA in the cytosol. RCR12489 (EC 2.3.1.21), encoded by 25757 or 308579 or 25756.
- (6Z,9Z,12Z,15Z,18Z,21Z)-tetracosahexaenoyl-CoA + L-carnitine <-> (6Z,9Z,12Z,15Z,18Z,21Z)-tetracosahexaenoylcarnitine + CoA in the cytosol. RCR12491 (EC 2.3.1.21), encoded by 25757 or 308579 or 25756.
- H2O + tetracosanoyl-CoA -> CoA + lignocerate in the cytosol. RCR12343 (EC 3.1.2.2), encoded by 26759 or 29725 or 192272 or 681337 or 314304 or 50559 or 299193. PMID 10092594, 9153233, 16103133, 16940157, 10578051.
- AMP + octanoyl-CoA + PPi <-> ATP + CoA + octanoic acid in the cytosol. RCR10613 (EC 6.2.1.2), encoded by 24763 or 361637 or 353317 or 246263 or 361638.
- AMP + linoleoyl-CoA + PPi <-> ATP + CoA + linoleate in the cytosol. RCR11715 (EC 6.2.1.3), encoded by 113976 or 171410 or 25288 or 94340 or 117243 or 301120 or 114024 or 65192. PMID 8584017, 15292367.
- H2O + linoleoyl-CoA -> CoA + linoleate in the cytosol. RCR12353 (EC 3.1.2.2), encoded by 26759 or 29725 or 192272 or 681337 or 314304 or 50559 or 299193.
- AMP + linolenoyl-CoA + PPi <-> ATP + CoA + linolenate in the cytosol. RCR11709 (EC 6.2.1.3), encoded by 113976 or 171410 or 25288 or 94340 or 117243 or 301120 or 114024 or 65192. PMID 15292367.
- H2O + linolenoyl-CoA -> CoA + linolenate in the cytosol. RCR12347 (EC 3.1.2.2), encoded by 26759 or 29725 or 192272 or 681337 or 314304 or 50559 or 299193.
- eicosanoyl-CoA + H2O -> CoA + eicosanoate in the cytosol. RCR12338 (EC 3.1.2.2), encoded by 26759 or 29725 or 192272 or 681337 or 314304 or 50559 or 299193. PMID 10092594, 9153233, 16103133, 16940157, 10578051.
- H2O + nonadecanoyl-CoA -> CoA + nonadecylic acid in the cytosol. RCR12337 (EC 3.1.2.2), encoded by 26759 or 29725 or 192272 or 681337 or 314304 or 50559 or 299193.
- H+ + NADPH + O2 + oleoyl-CoA -> (6Z,9Z)-octadecadienoyl-CoA + 2 H2O + NADP+ in the cytosol. RCR11904 (EC 1.14.19.-), encoded by 84575 or 83512 or 286922.
- (6Z,9Z)-octadecadienoic acid + ATP + CoA <-> (6Z,9Z)-octadecadienoyl-CoA + AMP + PPi in the cytosol. RCR10037 (EC 6.2.1.3), encoded by 113976 or 171410 or 25288 or 94340 or 117243 or 301120 or 114024 or 65192. PMID 15292367.
- (6Z,9Z)-octadecadienoyl-CoA + H2O -> (6Z,9Z)-octadecadienoic acid + CoA in the cytosol. RCR10064 (EC 3.1.2.2), encoded by 26759 or 29725 or 192272 or 681337 or 314304 or 50559 or 299193.
- (6Z,9Z)-octadecadienoyl-CoA + malonyl-CoA -> 3-oxo-eicosadienoyl-CoA + CO2 + CoA in the cytosol. RCR11858 (EC 2.3.1.199), encoded by 171400 or 171402 or 498728 or 361895 or 102549542 or 679532 or 309449 or 315851. PMID 10970790.
- 3-oxo-eicosadienoyl-CoA + H+ + NADPH -> 3(S)-hydroxy-3-oxo-eicosadienoyl-CoA + NADP+ in the cytosol. RCR11859 (EC 1.1.1.330), encoded by 84013. PMID 10970790.
- 3(S)-hydroxy-3-oxo-eicosadienoyl-CoA -> H2O + trans,cis-2,8,11-eicosatrienoyl-CoA in the cytosol. RCR11860 (EC 4.2.1.134), encoded by 288058 or 680115 or 290999 or 300783 or 362540 or 688606. PMID 10970790.
- H+ + NADPH + trans,cis-2,8,11-eicosatrienoyl-CoA -> (8Z,11Z)-eicosadienoyl-CoA + NADP+ in the cytosol. RCR11861 (EC 1.3.1.93), encoded by 191576 or 364134. PMID 10970790.
- (8Z,11Z)-eicosadienoyl-CoA + AMP + PPi <-> 8,11-eicosadienoic acid + ATP + CoA in the cytosol. RCR10041 (EC 6.2.1.3), encoded by 113976 or 171410 or 25288 or 94340 or 117243 or 301120 or 114024 or 65192.
- (8Z,11Z)-eicosadienoyl-CoA + H2O -> 8,11-eicosadienoic acid + CoA in the cytosol. RCR10068 (EC 3.1.2.2), encoded by 26759 or 29725 or 192272 or 681337 or 314304 or 50559 or 299193.
- (8Z,11Z)-eicosadienoyl-CoA + H+ + NADPH + O2 -> (5Z,8Z,11Z)-eicosatrienoyl-CoA + 2 H2O + NADP+ in the cytosol. RCR11905 (EC 1.14.19.-), encoded by 84575 or 83512 or 286922.
- (5Z,8Z,11Z)-eicosatrienoyl-CoA + AMP + PPi <-> ATP + CoA + mead acid in the cytosol. RCR11701 (EC 6.2.1.3), encoded by 113976 or 171410 or 25288 or 94340 or 117243 or 301120 or 114024 or 65192.
- (5Z,8Z,11Z)-eicosatrienoyl-CoA + H2O -> CoA + mead acid in the cytosol. RCR12339 (EC 3.1.2.2), encoded by 26759 or 29725 or 192272 or 681337 or 314304 or 50559 or 299193.
- H2O + oleoyl-CoA -> CoA + oleate in the cytosol. RCR12335 (EC 3.1.2.2), encoded by 26759 or 29725 or 192272 or 681337 or 314304 or 50559 or 299193.
- ATP + CoA + oleate -> AMP + oleoyl-CoA + PPi in the cytosol. RCR11697 (EC 6.2.1.3), encoded by 113976 or 171410 or 25288 or 94340 or 117243 or 301120 or 114024 or 65192. PMID 8584017.
- AMP + PPi + stearoyl-CoA <-> ATP + CoA + stearate in the cytosol. RCR11696 (EC 6.2.1.3), encoded by 113976 or 171410 or 25288 or 94340 or 117243 or 301120 or 114024 or 192272 or 65192 or 681337 or 50559. PMID 8584017.
- malonyl-CoA + stearoyl-CoA -> 3-oxoeicosanoyl-CoA + CO2 + CoA in the cytosol. RCR11866 (EC 2.3.1.199), encoded by 171400 or 171402 or 498728 or 361895 or 102549542 or 679532 or 309449 or 315851. PMID 10479480.
- 3-oxoeicosanoyl-CoA + H+ + NADPH -> 3-hydroxyeicosanoyl-CoA + NADP+ in the cytosol. RCR11867 (EC 1.1.1.330), encoded by 84013. PMID 10479480.
- 3-hydroxyeicosanoyl-CoA -> (2E)-eicosenoyl-CoA + H2O in the cytosol. RCR11868 (EC 4.2.1.134), encoded by 288058 or 680115 or 290999 or 300783 or 362540 or 688606. PMID 10479480.
- (2E)-eicosenoyl-CoA + H+ + NADPH -> eicosanoyl-CoA + NADP+ in the cytosol. RCR11869 (EC 1.3.1.93), encoded by 191576 or 364134. PMID 10479480.
- H+ + NADPH + O2 + stearoyl-CoA -> (13Z)-octadecenoyl-CoA + 2 H2O + NADP+ in the cytosol. RCR11899 (EC 1.14.19.1), encoded by 246074 or 83792.
- (13Z)-octadecenoic acid + ATP + CoA <-> (13Z)-octadecenoyl-CoA + AMP + PPi in the cytosol. RCR10034 (EC 6.2.1.3), encoded by 113976 or 171410 or 25288 or 94340 or 117243 or 301120 or 114024 or 65192.
- (13Z)-octadecenoyl-CoA + AMP + PPi <-> (7Z)-octadecenoic acid + ATP + CoA in the cytosol. RCR10036 (EC 6.2.1.3), encoded by 113976 or 171410 or 25288 or 94340 or 117243 or 301120 or 114024 or 65192.
- (13Z)-octadecenoyl-CoA + H2O -> (13Z)-octadecenoic acid + CoA in the cytosol. RCR10061 (EC 3.1.2.2), encoded by 26759 or 29725 or 192272 or 681337 or 314304 or 50559 or 299193.
- H+ + NADPH + O2 + stearoyl-CoA -> cis-vaccenoyl-CoA + 2 H2O + NADP+ in the cytosol. RCR11900 (EC 1.14.19.1), encoded by 246074 or 83792.
- H+ + NADPH + O2 + stearoyl-CoA -> 2 H2O + NADP+ + oleoyl-CoA in the cytosol. RCR11901 (EC 1.14.19.1), encoded by 246074 or 303671 or 83792.
- H+ + NADPH + O2 + stearoyl-CoA -> (9E)-octadecenoyl-CoA + 2 H2O + NADP+ in the cytosol. RCR11902 (EC 1.14.19.1), encoded by 246074 or 83792.
- (9E)-octadecenoyl-CoA + AMP + PPi <-> ATP + CoA + elaidate in the cytosol. RCR11698 (EC 6.2.1.3), encoded by 113976 or 171410 or 25288 or 94340 or 117243 or 301120 or 114024 or 65192.
- (9E)-octadecenoyl-CoA + H2O -> CoA + elaidate in the cytosol. RCR12336 (EC 3.1.2.2), encoded by 26759 or 29725 or 192272 or 681337 or 314304 or 50559 or 299193.
- H+ + NADPH + O2 + stearoyl-CoA -> (7Z)-octadecenoyl-CoA + 2 H2O + NADP+ in the cytosol. RCR11903 (EC 1.14.19.1), encoded by 246074 or 83792.
- (7Z)-octadecenoyl-CoA + H2O -> (7Z)-octadecenoic acid + CoA in the cytosol. RCR10063 (EC 3.1.2.2), encoded by 26759 or 29725 or 192272 or 681337 or 314304 or 50559 or 299193.
- (7Z)-octadecenoyl-CoA + malonyl-CoA -> 3-oxo-9-cis-eicosenoyl-CoA + CO2 + CoA in the cytosol. RCR11850 (EC 2.3.1.199), encoded by 171400 or 171402 or 498728 or 361895 or 102549542 or 679532 or 309449 or 315851. PMID 10970790.
- 3-oxo-9-cis-eicosenoyl-CoA + H+ + NADPH -> 3(S)-hydroxy-9-cis-eicosenoyl-CoA + NADP+ in the cytosol. RCR11851 (EC 1.1.1.330), encoded by 84013. PMID 10970790.
- 3(S)-hydroxy-9-cis-eicosenoyl-CoA -> H2O + trans,cis-2,9-eicosadienoyl-CoA in the cytosol. RCR11852 (EC 4.2.1.134), encoded by 288058 or 680115 or 290999 or 300783 or 362540 or 688606. PMID 10970790.
- H+ + NADPH + trans,cis-2,9-eicosadienoyl-CoA -> 9-eicosenoyl-CoA + NADP+ in the cytosol. RCR11853 (EC 1.3.1.93), encoded by 191576 or 364134. PMID 10970790.
- 9-eicosenoic acid + ATP + CoA <-> 9-eicosenoyl-CoA + AMP + PPi in the cytosol. RCR10040 (EC 6.2.1.3), encoded by 113976 or 171410 or 25288 or 94340 or 117243 or 301120 or 114024 or 65192.
- 9-eicosenoyl-CoA + H2O -> 9-eicosenoic acid + CoA in the cytosol. RCR10067 (EC 3.1.2.2), encoded by 26759 or 29725 or 192272 or 681337 or 314304 or 50559 or 299193.
- 9-eicosenoyl-CoA + malonyl-CoA -> 3-oxo-11cis-docosenoyl-CoA + CO2 + CoA in the cytosol. RCR11854 (EC 2.3.1.199), encoded by 171400 or 171402 or 498728 or 361895 or 102549542 or 679532 or 309449 or 315851. PMID 10970790.
- 3-oxo-11cis-docosenoyl-CoA + H+ + NADPH -> 3(S)-hydroxy-11-cis-docosenoyl-CoA + NADP+ in the cytosol. RCR11855 (EC 1.1.1.330), encoded by 84013. PMID 10970790.
- 3(S)-hydroxy-11-cis-docosenoyl-CoA -> H2O + trans,cis-2,11-docosadienoyl-CoA in the cytosol. RCR11856 (EC 4.2.1.134), encoded by 288058 or 680115 or 290999 or 300783 or 362540 or 688606. PMID 10970790.
- H+ + NADPH + trans,cis-2,11-docosadienoyl-CoA -> (11Z)-docosenoyl-CoA + NADP+ in the cytosol. RCR11857 (EC 1.3.1.93), encoded by 191576 or 364134. PMID 10970790.
- (11Z)-docosenoyl-CoA + AMP + PPi <-> ATP + cis-cetoleic acid + CoA in the cytosol. RCR10043 (EC 6.2.1.3), encoded by 113976 or 171410 or 25288 or 94340 or 117243 or 301120 or 114024 or 65192.
- (11Z)-docosenoyl-CoA + H2O -> cis-cetoleic acid + CoA in the cytosol. RCR10070 (EC 3.1.2.2), encoded by 26759 or 29725 or 192272 or 681337 or 314304 or 50559 or 299193.
- H2O + stearoyl-CoA -> CoA + stearate in the cytosol. RCR12334 (EC 3.1.2.2), encoded by 26759 or 29725 or 192272 or 681337 or 314304 or 50559 or 299193. PMID 10092594, 9153233, 16103133, 16940157, 10578051.
- H+ + heptadecanoyl-CoA + NADPH + O2 -> (10Z)-heptadecenoyl-CoA + 2 H2O + NADP+ in the cytosol. RCR11906 (EC 1.14.19.1), encoded by 246074 or 83792.
- (10Z)-heptadecenoic acid + ATP + CoA <-> (10Z)-heptadecenoyl-CoA + AMP + PPi in the cytosol. RCR10032 (EC 6.2.1.3), encoded by 113976 or 171410 or 25288 or 94340 or 117243 or 301120 or 114024 or 65192.
- (10Z)-heptadecenoyl-CoA + H2O -> (10Z)-heptadecenoic acid + CoA in the cytosol. RCR10059 (EC 3.1.2.2), encoded by 26759 or 29725 or 192272 or 681337 or 314304 or 50559 or 299193.
- H+ + heptadecanoyl-CoA + NADPH + O2 -> 9-heptadecenoyl-CoA + 2 H2O + NADP+ in the cytosol. RCR11907 (EC 1.14.19.1), encoded by 246074 or 83792.
- 9-heptadecenoyl-CoA + AMP + PPi <-> 9-heptadecylenic acid + ATP + CoA in the cytosol. RCR10033 (EC 6.2.1.3), encoded by 113976 or 171410 or 25288 or 94340 or 117243 or 301120 or 114024 or 65192.
- 9-heptadecenoyl-CoA + H2O -> 9-heptadecylenic acid + CoA in the cytosol. RCR10060 (EC 3.1.2.2), encoded by 26759 or 29725 or 192272 or 681337 or 314304 or 50559 or 299193.
- H2O + heptadecanoyl-CoA -> CoA + margaric acid in the cytosol. RCR12333 (EC 3.1.2.2), encoded by 26759 or 29725 or 192272 or 681337 or 314304 or 50559 or 299193.
- AMP + palmitoleoyl-CoA + PPi <-> ATP + CoA + palmitolate in the cytosol. RCR11694 (EC 6.2.1.3), encoded by 113976 or 171410 or 25288 or 94340 or 117243 or 301120 or 114024 or 65192. PMID 8584017, 9784915, 10479480.
- H2O + palmitoleoyl-CoA -> CoA + palmitolate in the cytosol. RCR12332 (EC 3.1.2.2), encoded by 26759 or 29725 or 192272 or 681337 or 314304 or 50559 or 299193.
- malonyl-CoA + palmitoyl-CoA -> 3-oxooctadecanoyl-CoA + CO2 + CoA in the cytosol. RCR11862 (EC 2.3.1.199), encoded by 171400 or 171402 or 498728 or 361895 or 102549542 or 679532 or 309449 or 315851. PMID 16564093, 19505953, 17583696, 12032166, 11567032.
- 3-oxooctadecanoyl-CoA + H+ + NADPH -> 3-hydroxyoctadecanoyl-CoA + NADP+ in the cytosol. RCR11863 (EC 1.1.1.330), encoded by 84013. PMID 10479480, 12482854.
- 3-hydroxyoctadecanoyl-CoA -> (2E)-octadecenoyl-CoA + H2O in the cytosol. RCR11864 (EC 4.2.1.134), encoded by 288058 or 680115 or 290999 or 300783 or 362540 or 688606. PMID 16564093, 4379659.
- (2E)-octadecenoyl-CoA + H+ + NADPH -> NADP+ + stearoyl-CoA in the cytosol. RCR11865 (EC 1.3.1.93), encoded by 191576 or 364134. PMID 12482854, 10479480.
- H+ + NADPH + O2 + palmitoyl-CoA -> 2 H2O + NADP+ + palmitoleoyl-CoA in the cytosol. RCR11897 (EC 1.14.19.1), encoded by 246074 or 83792.
- H+ + NADPH + O2 + palmitoyl-CoA -> 7-hexadecenoyl-CoA + 2 H2O + NADP+ in the cytosol. RCR11898 (EC 1.14.19.1), encoded by 246074 or 83792.
- 7-hexadecenoyl-CoA + AMP + PPi <-> 7-palmitoleic acid + ATP + CoA in the cytosol. RCR10031 (EC 6.2.1.3), encoded by 113976 or 171410 or 25288 or 94340 or 117243 or 301120 or 114024 or 65192.
- 7-hexadecenoyl-CoA + H2O -> 7-palmitoleic acid + CoA in the cytosol. RCR10058 (EC 3.1.2.2), encoded by 26759 or 29725 or 192272 or 681337 or 314304 or 50559 or 299193.
- H2O + palmitoyl-CoA -> CoA + palmitate in the cytosol. RCR12331 (EC 3.1.2.2), encoded by 26759 or 29725 or 192272 or 681337 or 314304 or 50559 or 299193.
- H2O + pentadecanoyl-CoA -> CoA + pentadecylic acid in the cytosol. RCR12330 (EC 3.1.2.2), encoded by 26759 or 29725 or 192272 or 681337 or 314304 or 50559 or 299193.
- AMP + myristoyl-CoA + PPi <-> ATP + CoA + myristic acid in the cytosol. RCR11690 (EC 6.2.1.3), encoded by 113976 or 171410 or 25288 or 94340 or 117243 or 301120 or 114024 or 65192.
- H+ + myristoyl-CoA + NADPH + O2 -> (9E)-tetradecenoyl-CoA + 2 H2O + NADP+ in the cytosol. RCR11894 (EC 1.14.19.1), encoded by 246074 or 83792.
- (9E)-tetradecenoic acid + ATP + CoA <-> (9E)-tetradecenoyl-CoA + AMP + PPi in the cytosol. RCR10029 (EC 6.2.1.3), encoded by 113976 or 171410 or 25288 or 94340 or 117243 or 301120 or 114024 or 65192.
- (9E)-tetradecenoyl-CoA + H2O -> (9E)-tetradecenoic acid + CoA in the cytosol. RCR10056 (EC 3.1.2.2), encoded by 26759 or 29725 or 192272 or 681337 or 314304 or 50559 or 299193.
- H+ + myristoyl-CoA + NADPH + O2 -> (7Z)-tetradecenoyl-CoA + 2 H2O + NADP+ in the cytosol. RCR11895 (EC 1.14.19.1), encoded by 246074 or 83792.
- (7Z)-tetradecenoic acid + ATP + CoA <-> (7Z)-tetradecenoyl-CoA + AMP + PPi in the cytosol. RCR10030 (EC 6.2.1.3), encoded by 113976 or 171410 or 25288 or 94340 or 117243 or 301120 or 114024 or 65192.
- (7Z)-tetradecenoyl-CoA + H2O -> (7Z)-tetradecenoic acid + CoA in the cytosol. RCR10057 (EC 3.1.2.2), encoded by 26759 or 29725 or 192272 or 681337 or 314304 or 50559 or 299193.
- H+ + myristoyl-CoA + NADPH + O2 -> 5-tetradecenoyl-CoA + 2 H2O + NADP+ in the cytosol. RCR11896 (EC 1.14.19.1), encoded by 246074 or 83792.
- 5-tetradecenoyl-CoA + AMP + PPi <-> ATP + CoA + physeteric acid in the cytosol. RCR11691 (EC 6.2.1.3), encoded by 113976 or 171410 or 25288 or 94340 or 117243 or 301120 or 114024 or 65192.
- 5-tetradecenoyl-CoA + H2O -> CoA + physeteric acid in the cytosol. RCR12329 (EC 3.1.2.2), encoded by 26759 or 29725 or 192272 or 681337 or 314304 or 50559 or 299193.
- H2O + myristoyl-CoA -> CoA + myristic acid in the cytosol. RCR12328 (EC 3.1.2.2), encoded by 26759 or 29725 or 192272 or 681337 or 314304 or 50559 or 299193.
- H2O + tridecanoyl-CoA -> CoA + tridecylic acid in the cytosol. RCR12327 (EC 3.1.2.2), encoded by 26759 or 29725 or 192272 or 681337 or 314304 or 50559 or 299193.
- H2O + propanoyl-CoA -> CoA + propanoate in the cytosol. RCR10639 (EC 3.1.2.2), encoded by 26759 or 29725 or 192272 or 302640 or 681337 or 314304 or 50559 or 299193. PMID 11013297.
- (15Z)-tetracosenoyl-CoA + H2O -> CoA + nervonic acid in the cytosol. RCR12344 (EC 3.1.2.2), encoded by 26759 or 29725 or 192272 or 681337 or 314304 or 50559 or 299193.
- CoA + O-butanoylcarnitine <-> butyryl-CoA + L-carnitine in the mitochondrion. RCR10656 (EC 2.3.1.7), encoded by 25413 or 311849. PMID 12133002, 4475632, 5810070.
- CoA + L-octanoylcarnitine <-> L-carnitine + octanoyl-CoA in the mitochondrion. RCR12400 (EC 2.3.1.137), encoded by 83842. PMID 1735445, 1988962, 2355017, 6361812, 7892212.
- CoA + O-acetylcarnitine <-> acetyl-CoA + L-carnitine in the mitochondrion. RCR12401 (EC 2.3.1.7), encoded by 25413 or 311849. PMID 14598172, 2351134, 6361812, 8132483, 3759988.
- acetyl-CoA + ATP + H+ + HCO3- -> ADP + malonyl-CoA + Pi in the mitochondrion. RCR11801 (EC 6.4.1.2), encoded by 116719. PMID 10677481, 16721829, 17126822, 235695, 24055, 6116153, 6116159, 6116163, 6138355, 7732023, 9099716.
- CoA + malonyl-carnitin <-> L-carnitine + malonyl-CoA in the mitochondrion. RCR12403 (EC 2.3.1.7), encoded by 25413 or 311849. PMID 1735445, 1988962, 2355017, 6361812, 7892212.
- CoA + O-propanoylcarnitine <-> L-carnitine + propanoyl-CoA in the mitochondrion. RCR12402 (EC 2.3.1.7), encoded by 25413 or 311849. PMID 12133002, 4475632, 5810070, 11257506, 3759988.
- CoA + dodecanoylcarnitine <-> lauroyl-CoA + L-carnitine in the mitochondrion. RCR12404 (EC 2.3.1.7), encoded by 25413 or 311849.
- CoA + tridecanoylcarnitine <-> L-carnitine + tridecanoyl-CoA in the mitochondrion. RCR12405 (EC 2.3.1.7), encoded by 25413 or 311849.
- CoA + tetradecanoylcarnitine <-> L-carnitine + myristoyl-CoA in the mitochondrion. RCR12406 (EC 2.3.1.7), encoded by 25413 or 311849.
- (9E)-tetradecenoyl-CoA + L-carnitine <-> CoA + tetradecenoylcarnitine(5) in the mitochondrion. RCR12407 (EC 2.3.1.7), encoded by 25413 or 311849.
- (7Z)-tetradecenoyl-CoA + L-carnitine <-> CoA + tetradecenoylcarnitine(7) in the mitochondrion. RCR12408 (EC 2.3.1.7), encoded by 25413 or 311849.
- 5-tetradecenoyl-CoA + L-carnitine <-> CoA + tetradecenoylcarnitine(9) in the mitochondrion. RCR12409 (EC 2.3.1.7), encoded by 25413 or 311849.
- CoA + pentadecanoylcarnitine <-> L-carnitine + pentadecanoyl-CoA in the mitochondrion. RCR12410 (EC 2.3.1.7), encoded by 25413 or 311849. PMID 11274214, 1528846, 1988962.
- CoA + L-palmitoylcarnitine <-> L-carnitine + palmitoyl-CoA in the mitochondrion. RCR12411 (EC 2.3.1.7), encoded by 25413 or 311849. PMID 1735445, 1988962, 2355017, 6361812, 7892212, 7711730, 1528846.
- 7-hexadecenoyl-CoA + L-carnitine <-> CoA + hexadecenoylcarnitine(9) in the mitochondrion. RCR12412 (EC 2.3.1.7), encoded by 25413 or 311849.
- CoA + palmitoleoyl-carnitine <-> L-carnitine + palmitoleoyl-CoA in the mitochondrion. RCR12413 (EC 2.3.1.7), encoded by 25413 or 311849. PMID 1735445, 1988962, 2355017, 6361812, 7892212.
- CoA + heptadecanoylcarnitine <-> heptadecanoyl-CoA + L-carnitine in the mitochondrion. RCR12414 (EC 2.3.1.7), encoded by 25413 or 311849. PMID 11274214, 1528846, 1988962.
- (10Z)-heptadecenoyl-CoA + L-carnitine <-> CoA + heptadecenoylcarnitine(7) in the mitochondrion. RCR12415 (EC 2.3.1.7), encoded by 25413 or 311849.
- 9-heptadecenoyl-CoA + L-carnitine <-> CoA + heptadecenoylcarnitine(8) in the mitochondrion. RCR12416 (EC 2.3.1.7), encoded by 25413 or 311849.
- CoA + stearoylcarnitine <-> L-carnitine + stearoyl-CoA in the mitochondrion. RCR12417 (EC 2.3.1.7), encoded by 25413 or 311849. PMID 1528846, 1988962.
- (13Z)-octadecenoyl-CoA + L-carnitine <-> CoA + octadecenoylcarnitine(5) in the mitochondrion. RCR12418 (EC 2.3.1.7), encoded by 25413 or 311849.
- CoA + octadecenoylcarnitine(7) <-> cis-vaccenoyl-CoA + L-carnitine in the mitochondrion. RCR12419 (EC 2.3.1.7), encoded by 25413 or 311849.
- CoA + L-oleoylcarnitine <-> L-carnitine + oleoyl-CoA in the mitochondrion. RCR12420 (EC 2.3.1.7), encoded by 25413 or 311849. PMID 1735445, 1988962, 2355017, 6361812, 7892212.
- (9E)-octadecenoyl-CoA + L-carnitine <-> (9E)-octadecenoylcarnitine + CoA in the mitochondrion. RCR12421 (EC 2.3.1.7), encoded by 25413 or 311849.
- (7Z)-octadecenoyl-CoA + L-carnitine <-> CoA + octadecenoylcarnitine(11) in the mitochondrion. RCR12422 (EC 2.3.1.7), encoded by 25413 or 311849.
- (6Z,9Z)-octadecadienoyl-CoA + L-carnitine <-> (6Z,9Z)-octadecadienoylcarnitine + CoA in the mitochondrion. RCR12423 (EC 2.3.1.7), encoded by 25413 or 311849.
- CoA + nonadecanoylcarnitine <-> L-carnitine + nonadecanoyl-CoA in the mitochondrion. RCR12424 (EC 2.3.1.7), encoded by 25413 or 311849.
- CoA + eicosanoylcarnitine <-> eicosanoyl-CoA + L-carnitine in the mitochondrion. RCR12425 (EC 2.3.1.7), encoded by 25413 or 311849.
- (13Z)-eicosenoyl-CoA + L-carnitine <-> CoA + eicosenoylcarnitine(7) in the mitochondrion. RCR12426 (EC 2.3.1.7), encoded by 25413 or 311849.
- (11Z)-eicosenoyl-CoA + L-carnitine <-> CoA + eicosenoylcarnitine(9) in the mitochondrion. RCR12427 (EC 2.3.1.7), encoded by 25413 or 311849.
- 9-eicosenoyl-CoA + L-carnitine <-> CoA + eicosenoylcarnitine(11) in the mitochondrion. RCR12428 (EC 2.3.1.7), encoded by 25413 or 311849.
- (8Z,11Z)-eicosadienoyl-CoA + L-carnitine <-> (8Z,11Z)-eicosadienoylcarnitine + CoA in the mitochondrion. RCR12429 (EC 2.3.1.7), encoded by 25413 or 311849.
- (5Z,8Z,11Z)-eicosatrienoyl-CoA + L-carnitine <-> (5Z,8Z,11Z)-eicosatrienoylcarnitine + CoA in the mitochondrion. RCR12430 (EC 2.3.1.7), encoded by 25413 or 311849.
- CoA + heneicosanoylcarnitine <-> heneicosanoyl-CoA + L-carnitine in the mitochondrion. RCR12431 (EC 2.3.1.7), encoded by 25413 or 311849.
- CoA + docosanoylcarnitine <-> docosanoyl-CoA + L-carnitine in the mitochondrion. RCR12432 (EC 2.3.1.7), encoded by 25413 or 311849.
- (13Z)-docosenoyl-CoA + L-carnitine <-> CoA + docosenoylcarnitine in the mitochondrion. RCR12433 (EC 2.3.1.7), encoded by 25413 or 311849.
- (11Z)-docosenoyl-CoA + L-carnitine <-> CoA + docosenoylcarnitine(11) in the mitochondrion. RCR12434 (EC 2.3.1.7), encoded by 25413 or 311849.
- CoA + octadecatrienoylcarnitine <-> L-carnitine + linolenoyl-CoA in the mitochondrion. RCR12435 (EC 2.3.1.7), encoded by 25413 or 311849.
- (6Z,9Z,12Z,15Z)-octadecatetraenoyl-CoA + L-carnitine <-> (6Z,9Z,12Z,15Z)-octadecatetraenoylcarnitine + CoA in the mitochondrion. RCR12436 (EC 2.3.1.7), encoded by 25413 or 311849.
- (8Z,11Z,14Z,17Z)-eicosatetraenoyl-CoA + L-carnitine <-> (8Z,11Z,14Z,17Z)-eicosatetraenoylcarnitine + CoA in the mitochondrion. RCR12437 (EC 2.3.1.7), encoded by 25413 or 311849.
- (5Z,8Z,11Z,14Z,17Z)-eicosapentaenoyl-CoA + L-carnitine <-> (5Z,8Z,11Z,14Z,17Z)-eicosapentaenoylcarnitine + CoA in the mitochondrion. RCR12438 (EC 2.3.1.7), encoded by 25413 or 311849.
- (7Z,10Z,13Z,16Z,19Z)-docosapentaenoyl-CoA + L-carnitine <-> (7Z,10Z,13Z,16Z,19Z)-docosapentaenoylcarnitine + CoA in the mitochondrion. RCR12439 (EC 2.3.1.7), encoded by 25413 or 311849.
- (4Z,7Z,10Z,13Z,16Z,19Z)-docosahexaenoyl-CoA + L-carnitine <-> CoA + docosahexaenoylcarnitine in the mitochondrion. RCR12440 (EC 2.3.1.7), encoded by 25413 or 311849. PMID 11274214, 1528846, 1988962.
- (11Z,14Z,17Z)-eicosatrienoyl-CoA + L-carnitine <-> (11Z,14Z,17Z)-eicosatrienoylcarnitine + CoA in the mitochondrion. RCR12441 (EC 2.3.1.7), encoded by 25413 or 311849.
- 13,16,19-docosatrienoyl-CoA + L-carnitine <-> 13,16,19-docosatrienoylcarnitine + CoA in the mitochondrion. RCR12442 (EC 2.3.1.7), encoded by 25413 or 311849.
- 10,13,16,19-docosatetraenoyl-CoA + L-carnitine <-> 10,13,16,19-docosatetraenoylcarnitine + CoA in the mitochondrion. RCR12443 (EC 2.3.1.7), encoded by 25413 or 311849.
- CoA + gamma-linolenoylcarnitine <-> gamma-linolenoyl-CoA + L-carnitine in the mitochondrion. RCR12445 (EC 2.3.1.7), encoded by 25413 or 311849.
- CoA + eicosatrienoylcarnitine <-> dihomo-gamma-linolenoyl-CoA + L-carnitine in the mitochondrion. RCR12446 (EC 2.3.1.7), encoded by 25413 or 311849.
- arachidonyl-carnitine + CoA <-> arachidonyl-CoA + L-carnitine in the mitochondrion. RCR12447 (EC 2.3.1.7), encoded by 25413 or 311849. PMID 1528846, 1988962.
- (7Z,10Z,13Z,16Z)-docosatetraenoyl-CoA + L-carnitine <-> CoA + ocosatetraenoylcarnitine in the mitochondrion. RCR12448 (EC 2.3.1.7), encoded by 25413 or 311849.
- (4Z,7Z,10Z,13Z,16Z)-docosapentaenoyl-CoA + L-carnitine <-> (4Z,7Z,10Z,13Z,16Z)-docosapentaenoylcarnitine + CoA in the mitochondrion. RCR12449 (EC 2.3.1.7), encoded by 25413 or 311849.

Subsystem: Fatty acid metabolism